Nucleotide interconversion in Escherichia coli KTE8
Subsystem of AGORA2 Escherichia coli KTE8, a genome-scale metabolic model of Escherichia coli KTE8, version 2.01. It holds 86 reactions and 76 genes.

- 2,3-cyclic UMP(1-) + H2O -> 3-UMP(2-) + H+ in the cytosol. 2,3-Cyclic UMP 3-nucleotidohydrolase (EC 3.1.4.16), encoded by WCI_RS01350.
- 2,3-Cyclic CMP + H2O -> 3-cmp + H+ in the cytosol. 2,3-Cyclic CMP 3-nucleotidohydrolase (EC 3.1.4.16), encoded by WCI_RS01350.
- 2,3-Cyclic AMP + H2O -> 3-AMP(2-) + H+ in the cytosol. 2,3-Cyclic AMP 3-nucleotidohydrolase (EC 3.1.4.16), encoded by WCI_RS01350.
- 2,3-Cyclic GMP + H2O -> 3-GMP + H+ in the cytosol. 2,3-Cyclic GMP 3-nucleotidohydrolase (EC 3.1.4.16), encoded by WCI_RS01350.
- AMP + ATP <-> 2 ADP in the cytosol. Adenylate Kinase (EC 2.7.4.3), encoded by 1169328.3.588_17.peg.
- AMP + GTP <-> ADP + GDP in the cytosol. Adentylate Kinase (GTP) (EC 2.7.4.10, 2.7.4.4), encoded by 1169328.3.588_17.peg.
- ATP -> 3,5-cyclic AMP(1-) + Diphosphate in the cytosol. Adenylate Cyclase (EC 4.6.1.1), encoded by (WP_000281692.1 or WCI_RS03620 or WCI_RS07355) or (WP_000281692.1 or WCI_RS03620 or WCI_RS07355).
- 3,5-cyclic AMP(1-) + H2O -> AMP + H+ in the cytosol. 3, 5-Cyclic-Nucleotide Phosphodiesterase (EC 3.1.4.17, 3.1.4.53), encoded by WCI_RS07450.
- ADPribose + H2O -> AMP + 2 H+ + alpha-D-Ribose 5-phosphate in the cytosol. ADPribose Diphosphatase (EC 3.6.1.13), encoded by WP_000917117.1 or WCI_RS07440.
- AMP + H2O -> Adenine + alpha-D-Ribose 5-phosphate in the cytosol. AMP nucleosidase (EC 3.2.2.4), encoded by WP_001060232.1 or WCI_RS13240.
- Adenine + H2O + H+ -> Hypoxanthine + Ammonium in the cytosol. adenine deaminase (EC 3.5.4.2), encoded by WP_001065681.1 or WCI_RS04265.
- H2O + Hypoxanthine + NAD+ -> H+ + NADH + Xanthine in the cytosol. hypoxanthine dehydrogenase (EC 1.17.1.4), encoded by WCI_RS08925 or WCI_RS08920 or WCI_RS08915.
- phosphate + xanthosine <-> alpha-D-Ribose 1-phosphate + Xanthine in the cytosol. Purine-Nucleoside Phosphorylase (Xanthosine) (EC 2.4.2.-, 2.4.2.1), encoded by WCI_RS23310 or WCI_RS11005 or (WP_000283878.1 or WP_000224879.1).
- Adenosine + phosphate <-> Adenine + alpha-D-Ribose 1-phosphate in the cytosol. Purine-Nucleoside Phosphorylase (Adenosine) (EC 2.4.2.1), encoded by WCI_RS23310 or WCI_RS11005 or (WP_000224879.1 or WP_000283878.1).
- P(1),P(4)-bis(5-adenosyl) tetraphosphate(4-) + H2O -> 2 ADP + 2 H+ in the cytosol. Ap4A hydrolase (EC 3.6.1.41), encoded by WCI_RS22975.
- H2O + adenosine 3,5-bismonophosphate(4-) -> AMP + phosphate in the cytosol. 3, 5-Bisphosphate Nucleotidase (EC 3.1.3.7, 3.1.3.97), encoded by WCI_RS01345.
- 3,5-Cyclic nucleotide + H2O <-> Nucleoside 5-phosphate in the cytosol. 3,5-Cyclic-nucleotide 5-nucleotidohydrolase, encoded by WCI_RS07450.
- ATP + Cytidine -> ADP + CMP + H+ in the cytosol. ATPcytidine 5-Phosphotransferase (EC 2.7.1.213, 2.7.1.48), encoded by WCI_RS12595 or WP_001295424.1 or (WCI_RS09285 or WP_000808355.1).
- Cytidine + GTP -> CMP + GDP + H+ in the cytosol. cytidine kinase (GTP) (EC 2.7.1.213, 2.7.1.48), encoded by WCI_RS12595 or WP_001295424.1 or (WP_000808355.1 or WCI_RS09285).
- ATP + CMP <-> ADP + CDP in the cytosol. Cytidylate Kinase (CMP) (EC 2.7.4.14, 2.7.4.25), encoded by WCI_RS18815 or WP_000125016.1.
- AMP + CTP <-> ADP + CDP in the cytosol. adenylate kinase (CTP), encoded by 1169328.3.588_17.peg.
- ATP + CDP <-> ADP + CTP in the cytosol. Nucleoside-Diphosphate Kinase (ATP:CDP) (EC 2.7.4.6), encoded by WCI_RS10540 or WP_000963841.1.
- CTP + H2O + H+ -> Ammonium + UTP in the cytosol. dCTP deaminase (EC 3.5.4.13), encoded by WCI_RS12600 or WP_001234767.1.
- ATP + Ammonium + UTP -> ADP + CTP + 2 H+ + phosphate in the cytosol. CTP Synthase (NH3) (EC 6.3.4.2), encoded by WCI_RS09400 or (WP_000207680.1 or WCI_RS06805).
- CTP + Reduced thioredoxin -> dCTP + H2O + Oxidized thioredoxin in the cytosol. ribonucleoside-triphosphate reductase (CTP) (EC 1.17.4.2), encoded by WCI_RS01250.
- AMP + dCTP <-> ADP + dCDP in the cytosol. adenylate kinase (dCTP), encoded by 1169328.3.588_17.peg.
- ATP + dCMP <-> ADP + dCDP in the cytosol. Cytidylate Kinase (dCMP) (EC 2.7.4.13, 2.7.4.14, 2.7.4.25), encoded by WCI_RS18815 or WP_000125016.1.
- ATP + dCDP <-> ADP + dCTP in the cytosol. Nucleoside-Diphosphate Kinase (ATP:dCDP) (EC 2.7.4.6), encoded by WCI_RS10540 or WP_000963841.1.
- dCTP + H2O + H+ -> dUTP + Ammonium in the cytosol. dCTP deaminase (EC 3.5.4.13), encoded by WP_001234767.1 or WCI_RS12600.
- AMP + dUTP <-> ADP + dUDP in the cytosol. adenylate kinase (dUTP), encoded by 1169328.3.588_17.peg.
- ATP + dUDP <-> ADP + dUTP in the cytosol. Nucleoside-Diphosphate Kinase (ATP:dUDP) (EC 2.7.4.6), encoded by WCI_RS10540 or WP_000963841.1.
- ATP + dUMP <-> ADP + dUDP in the cytosol. ATP:dUMP Phosphotransferase (EC 3.2.1.18), encoded by WCI_RS04460 or WP_001295237.1 or WCI_RS01965.
- Cytidine + UTP -> CMP + H+ + UDP in the cytosol. UTPcytidine 5-phosphotransferase (EC 2.7.1.48), encoded by WCI_RS12595 or WP_001295424.1 or (WP_000808355.1 or WCI_RS09285).
- ATP + UDP <-> ADP + UTP in the cytosol. Nucleoside-Diphosphate Kinase (ATP:UDP) (EC 2.7.4.6), encoded by 1169328.3.2754_16.peg.
- Reduced thioredoxin + UTP -> dUTP + H2O + Oxidized thioredoxin in the cytosol. ribonucleoside-triphosphate reductase (UTP) (EC 1.17.4.2), encoded by WCI_RS01250.
- AMP + UTP <-> ADP + UDP in the cytosol. Uridine triphosphate:AMP phosphotransferase (EC 2.7.4.10), encoded by 1169328.3.588_17.peg.
- CDP + Reduced thioredoxin -> dCDP + H2O + Oxidized thioredoxin in the cytosol. Ribonucleoside-Diphosphate Reductase (CDP) (EC 1.17.4.1), encoded by (WCI_RS26465 or WCI_RS11775) or (WCI_RS09985 and WCI_RS09975 and WCI_RS09980) or WCI_RS11780.
- ATP + dGMP <-> ADP + dGDP in the cytosol. Deoxyguanylate Kinase (dGMP:ATP) (EC 2.7.4.12, 2.7.4.13, 2.7.4.8), encoded by (WCI_RS04460 or WCI_RS01965 or WP_001295237.1) or (WCI_RS04460 or WCI_RS01965 or WP_001295237.1).
- AMP + dGTP <-> ADP + dGDP in the cytosol. adenylate kinase (dGTP), encoded by 1169328.3.588_17.peg.
- ATP + dGDP <-> ADP + dGTP in the cytosol. Nucleoside-Diphosphate Kinase (ATP:dGDP) (EC 2.7.4.6), encoded by WCI_RS10540 or WP_000963841.1.
- dGTP + H2O -> Deoxyguanosine + triphosphate(5-) in the cytosol. Nucleoside triphosphate tripolyhydrolase (EC 3.1.5.1), encoded by WP_000057086.1.
- AMP + triphosphate(5-) <-> ADP + Diphosphate in the cytosol. adenylate kinase (Inorganic triphosphate) (EC 2.7.4.3), encoded by WCI_RS20695 or WP_001313630.1.
- ATP + Deoxyuridine -> ADP + dUMP + H+ in the cytosol. Deoxyuridine Kinase (ATP:Deoxyuridine) (EC 2.7.1.145, 2.7.1.21), encoded by (WP_000068076.1 or WCI_RS16495) or WP_001173657.1.
- dUMP + 5,10-Methylenetetrahydrofolate -> 7,8-Dihydrofolate + dTMP in the cytosol. Thymidylate Synthase (EC 2.1.1.45), encoded by 1169328.3.3071_20.peg.
- ATP + dTMP -> ADP + dTDP in the cytosol. DTMP Kinase (EC 2.7.4.12, 2.7.4.13, 2.7.4.9), encoded by WP_001257002.1 or WCI_RS18005.
- AMP + dTTP <-> ADP + dTDP in the cytosol. adenylate kinase (dTTP), encoded by 1169328.3.588_17.peg.
- ATP + dTDP <-> ADP + dTTP in the cytosol. Nucleoside-Diphosphate Kinase (ATP:dTDP) (EC 2.7.4.6), encoded by WCI_RS10540 or WP_000963841.1.
- Deoxyuridine + phosphate <-> 2-Deoxy-D-ribose 1-phosphate + uracil in the cytosol. Deoxyuridine Phosphorylase (EC 2.4.2.1, 2.4.2.2, 2.4.2.3, 2.4.2.4), encoded by WCI_RS23310 or (WP_000283878.1 or WP_000224879.1).
- Guanosine 3-diphosphate 5-triphosphate + H2O -> H+ + phosphate + Guanosine 3,5-bis(diphosphate) in the cytosol. guanosine-5-triphosphate,3-diphosphate diphosphatase (EC 3.6.1.40), encoded by WP_000535977.1 or WCI_RS03760.
- H2O + Guanosine 3,5-bis(diphosphate) -> GDP + Diphosphate in the cytosol. guanosine-3,5-bis(diphosphate) 3-diphosphatase (EC 3.1.7.2), encoded by WCI_RS04450 or WCI_RS09380.
- H2O + Inosine -> Hypoxanthine + D-ribose in the cytosol. Inosine hydrolase (EC 3.2.2.8), encoded by WCI_RS23080 or WCI_RS12135.
- ATP + GDP <-> ADP + GTP in the cytosol. Nucleoside-Diphosphate Kinase (ATP:GDP) (EC 2.7.4.6), encoded by WCI_RS10540 or WP_000963841.1.
- ATP + dIDP <-> ADP + dITP(4-) in the cytosol. Nucleoside-Diphosphate Kinase (ATP:DIDP) (EC 2.7.4.6), encoded by WP_000963841.1.
- ATP + Nucleoside phosphate <-> ADP + Nucleoside diphosphate in the cytosol. ATP:nucleoside-phosphate phosphotransferase, encoded by WCI_RS04460 or WP_001295237.1 or WCI_RS01965.
- dAMP(2-) + H2O -> 2-deoxyadenosine + phosphate in the cytosol. 5-Nucleotidase (dAMP) (EC 3.1.3.5, 3.1.3.89), encoded by WCI_RS02865 or WCI_RS02855 or WCI_RS20665.
- 2-deoxyadenosine + H2O + H+ -> Deoxyinosine + Ammonium in the cytosol. Deoxyadenosine Deaminase (EC 3.5.4.4), encoded by WCI_RS15130 or WP_000567511.1.
- AMP + H2O -> Adenosine + phosphate in the cytosol. 5-Nucleotidase (AMP) (EC 3.1.3.5), encoded by WCI_RS02865 or WCI_RS02855 or WCI_RS20665.
- Adenosine + ATP -> ADP + AMP + H+ in the cytosol. Adenosine Kinase (EC 2.7.1.20, 2.7.1.74), encoded by WP_001269522.1 or WCI_RS22725.
- dGMP + H2O -> Deoxyguanosine + phosphate in the cytosol. 5-Nucleotidase (dGMP) (EC 3.1.3.5, 3.1.3.89), encoded by WCI_RS02865 or WCI_RS02855 or WCI_RS20665.
- 3,5-cyclic GMP(1-) + H2O -> GMP + H+ in the cytosol. 3, 5-Cyclic-Nucleotide Phosphodiesterase (EC 3.1.4.17, 3.1.4.35), encoded by WCI_RS07450.
- ATP + GMP <-> ADP + GDP in the cytosol. Guanylate Kinase (GMP:ATP) (EC 2.7.4.8), encoded by (WP_001295237.1 or WCI_RS01965 or WCI_RS04460) or (WCI_RS01965 or WP_001295237.1 or WCI_RS04460).
- dATP + GMP <-> dADP + GDP in the cytosol. guanylate kinase (GMPdATP) (EC 2.7.4.8), encoded by WCI_RS01965 or WP_001295237.1 or WCI_RS04460.
- AMP + dATP <-> ADP + dADP in the cytosol. adenylate kinase (dATP), encoded by 1169328.3.588_17.peg.
- ATP + dADP <-> ADP + dATP in the cytosol. Nucleoside-Diphosphate Kinase (ATP:dADP) (EC 2.7.4.6), encoded by WCI_RS10540 or WP_000963841.1.
- ATP + dAMP(2-) <-> ADP + dADP in the cytosol. ATP:AMP Phosphotransferase Ec:2.7.4.11, encoded by WP_001313630.1 or WCI_RS20695.
- GMP + 2 H+ + NADPH -> IMP + NADP+ + Ammonium in the cytosol. GMP Reductase (EC 1.7.1.7), encoded by 1169328.3.153.peg.
- L-aspartate + GTP + IMP -> N6-(1,2-Dicarboxyethyl)-AMP + GDP + 2 H+ + phosphate in the cytosol. Adenylosuccinate Synthase (EC 6.3.4.4), encoded by 1169328.3.4649.peg.
- H2O + IMP + NAD+ -> H+ + NADH + Xanthosine 5-phosphate in the cytosol. IMP Dehydrogenase (EC 1.1.1.205), encoded by 1169328.3.2740_19.peg.
- ATP + L-glutamine + H2O + Xanthosine 5-phosphate -> AMP + L-glutamate + GMP + 2 H+ + Diphosphate in the cytosol. GMP Synthase (EC 6.3.5.2), encoded by 1169328.3.2741_17.peg.
- GMP + H2O -> Guanosine + phosphate in the cytosol. 5-Nucleotidase (GMP) (EC 3.1.3.5), encoded by WCI_RS02855 or WCI_RS02865 or WCI_RS20665.
- Guanosine + H2O -> Guanine + D-ribose in the cytosol. Guanosine ribohydrolase (EC 3.2.2.1), encoded by WCI_RS23080 or WCI_RS12135.
- ATP + Guanosine -> ADP + GMP + H+ in the cytosol. guanosine kinase (EC 2.7.1.73), encoded by WCI_RS20680.
- Guanosine + H2O + H+ <-> Ammonium + xanthosine in the cytosol. Guanosine Aminohydrolase (EC 3.5.4.15), encoded by WCI_RS12780.
- H2O + xanthosine -> D-ribose + Xanthine in the cytosol. Xanthosine hydrolase (EC 3.2.2.8), encoded by WCI_RS23080 or WCI_RS12135.
- H2O + Xanthosine 5-phosphate -> phosphate + xanthosine in the cytosol. 5-Nucleotidase (XMP) (EC 3.1.3.5), encoded by WCI_RS20665 or WCI_RS02865 or WCI_RS02855.
- ADP + Reduced thioredoxin -> dADP + H2O + Oxidized thioredoxin in the cytosol. Ribonucleoside-Diphosphate Reductase (ADP) (EC 1.17.4.1), encoded by (WCI_RS11775 or WCI_RS26465) or (WCI_RS09980 and WCI_RS09975 and WCI_RS09985) or WCI_RS11780.
- GDP + Reduced thioredoxin -> dGDP + H2O + Oxidized thioredoxin in the cytosol. Ribonucleoside-Diphosphate Reductase (GDP) (EC 1.17.4.1), encoded by (WCI_RS26465 or WCI_RS11775) or (WCI_RS09980 and WCI_RS09975 and WCI_RS09985) or WCI_RS11780.
- Reduced thioredoxin + UDP -> dUDP + H2O + Oxidized thioredoxin in the cytosol. Ribonucleoside-Diphosphate Reductase (UDP) (EC 1.17.4.1), encoded by (WCI_RS26465 or WCI_RS11775) or (WCI_RS09980 and WCI_RS09985 and WCI_RS09975) or WCI_RS11780.
- ATP + Reduced thioredoxin -> dATP + H2O + Oxidized thioredoxin in the cytosol. ribonucleoside-triphosphate reductase (ATP) (EC 1.17.4.2), encoded by WCI_RS01250.
- GTP + Reduced thioredoxin -> dGTP + H2O + Oxidized thioredoxin in the cytosol. ribonucleoside-triphosphate reductase (GTP) (EC 1.17.4.2), encoded by WCI_RS01250.
- ATP + H+ + sulfate -> 5-adenylyl sulfate(2-) + Diphosphate in the cytosol. Sulfate Adenylyltransferase (EC 2.7.7.4), encoded by 1169328.3.2962_9.peg or 1169328.3.2963_10.peg.
- 5-adenylyl sulfate(2-) + ATP -> ADP + H+ + Phosphoadenosine phosphosulfate in the cytosol. Adenylyl-Sulfate Kinase (EC 2.7.1.25), encoded by 1169328.3.2961.peg.
- ATP + Thymidine -> ADP + dTMP + H+ in the cytosol. Thymidine Kinase (ATP:Thymidine) (EC 2.7.1.145, 2.7.1.21), encoded by (WP_000068076.1 or WCI_RS16495) or WP_001173657.1.
- ATP + UMP <-> ADP + UDP in the cytosol. UMP Kinase (EC 2.7.4.14, 2.7.4.22, 2.7.4.4), encoded by (WCI_RS20695 or WP_001313630.1) or (WCI_RS04460 or WCI_RS01965 or WP_001295237.1).
- Cytidine + ITP(3-) -> CMP + H+ + IDP(3-) in the cytosol. ITPcytidine 5-phosphotransferase (EC 2.7.4.14), encoded by (WP_000125016.1 or WCI_RS18815) or (WCI_RS09285 or WP_000808355.1).
- ATP + IDP(3-) <-> ADP + ITP(3-) in the cytosol. Nucleoside-Diphosphate Kinase (ATP:IDP) (EC 2.7.4.6), encoded by WCI_RS10540 or WP_000963841.1.